Path2Models BMID000000142673: Biosynthesis of vancomycin group antibiotics
Organism: Listeria monocytogenes Finland 1998
1 reaction and 1 gene.
The model assigns no subsystems; reactions are grouped by the KEGG pathway of their KEGG reaction, so a group may be only a fragment of its pathway. Arrows are two-way because the pipeline did not curate directions.

reaction | equation | compartment | EC | gene rule | PMID
dTDPglucose 4,6-hydro-lyase | H2O + dTDP-4-dehydro-6-deoxy-alpha-D-glucose <-> dTDP-alpha-D-glucose | intracellular | 4.2.1.46 | LMLG_2302 | -